One subsystem of Generated by homology with MetaCyc database (JunGeng/Microbiota-D3), a genome-scale metabolic model of Coprobacillus cateniformis: 5 reactions and 5 genes.

reaction | equation | compartment | EC | gene rule | PMID
phosphohexose isomerase;phosphoglucose isomerase;glucose-6-phosphate isomerase;Glucose-6-phosphate isomerase;glucose 6-phosphate isomerase | D-glucose-6-phosphate <=> beta-D-fructofuranose 6-phosphate | system | 5.3.1.9 | HMPREF0273_RS0113305 [WP_008790032.1] or WP_054325396.1 | -
glutamine:fructose-6-phosphate amidotransferase;D-glucosamine-6-phosphate synthase;glutaminemdashfructose-6-phosphate transaminase;glucosamine:fructose-6-phosphate aminotransferase;L-glutaminemdashD-fructose-6-phosphate aminotransferase;glucosamine-fructose-6-phosphate aminotransferase | beta-D-fructofuranose 6-phosphate + L-glutamine <=> D-Glucosamine phosphate + L-glutamate | system | 2.6.1.16 | WP_117598689.1 | -
phosphoglucosamine mutase | D-Glucosamine phosphate <=> alpha-D-glucosamine 1-phosphate | system | 5.4.2.10 | glmM [WP_008790528.1] | -
glucosamine-1-phosphate N-acetyltransferase;glucosamine-1-phosphate acetyltransferase | acetyl-CoA + alpha-D-glucosamine 1-phosphate => CoA + N-acetyl-alpha-D-glucosamine 1-phosphate + H+ | system | 2.3.1.157 | glmU [WP_008788942.1] | -
UDP-N-acetylglucosamine pyrophosphorylase;N-acetylglucosamine-1-phosphate uridylyltransferase;N-acetylglucosamine-1-phosphate uridyltransferase;UDP-N-acetylglucosamine diphosphorylase | N-acetyl-alpha-D-glucosamine 1-phosphate + H+ + UTP => diphosphate + UDP-N-acetyl-alpha-D-glucosamine | system | 2.7.7.23 | glmU [WP_008788942.1] | -

Genes: WP_117598689.1, glmM, glmU, HMPREF0273_RS0113305, WP_054325396.1

Subsystem: UDP-N-acetyl-D-glucosamine biosynthesis I